SRR9222419.asm1 (Gibbons-Lab/2021_microbiome_course_data): Starch and sucrose metabolism
Organism: an organism or community that the file does not name
14 reactions and 17 genes.
The model file names no subsystems; reactions are grouped by the subsystem or pathway that their identifiers have in BiGG, VMH, KEGG or MetaCyc, so a group may be only a fragment of its pathway.

- Cellobiose 6 phosphate C12H21O14P + H2O -> D-Glucose 6-phosphate + D-Glucose + 2 H+ in the cytosol. 6PHBG_2, encoded by k141_196_56 or k141_342_52 or k141_3_73.
- H2O + Maltose 6'-phosphate <-> D-Glucose 6-phosphate + D-Glucose in the cytosol. Maltose 6  phosphate glucosidase (EC 3.2.1.122), encoded by k141_196_56 or k141_342_52.
- Cellobiose + H2O <-> 2 D-Glucose in the cytosol. Beta-glucosidase (EC 3.2.1.21, 3.2.1.74), encoded by k141_374_8 or k141_3_73 or k141_432_152.
- ATP + Cellobiose + H2O -> ADP + D-Glucose 6-phosphate + D-Glucose + H+ in the cytosol. Beta-glucoside kinase, encoded by k141_3_12.
- H2O + Sucrose 6-phosphate -> Beta-D-fructose + D-Glucose 6-phosphate in the cytosol. FFSD_2, encoded by k141_432_112.
- 4 ADPglucose -> 4 ADP + Glycogen 4 units linear glucan + 4 H+ in the cytosol. Glycogen synthase  ADPGlc   4 units, encoded by k141_196_194.
- Glycogen 4 units linear glucan -> Branching glycogen 4 units in the cytosol. 1 4 alpha glucan branching enzyme  glyg4n   bglyg4n, encoded by k141_196_101.
- Branching glycogen 4 units -> Glycogen 4 units linear glucan in the cytosol. Glycogen debranching enzyme  bglyg4n   glyg4n, encoded by k141_421_106.
- Branching glycogen 4 units + H2O -> Maltotetraose in the cytosol. Isoamylase, encoded by k141_421_106.
- ATP + Maltose <-> ADP + H+ + Alpha-maltose 1-phosphate in the cytosol. RXN-12960, encoded by k141_196_1.
- 2 Alpha-maltose 1-phosphate -> Glycogen 4 units linear glucan + 2 Phosphate in the cytosol. Maltosyltransferase  4 units specific, encoded by k141_238_23.
- H2O + Maltose -> 2 D-Glucose in the cytosol. Alpha glucosidase (EC 3.2.1.20), encoded by k141_267_14 or k141_282_51 or k141_403_1.
- Maltose + Phosphate -> H2O + Maltose 6'-phosphate in the cytosol. MNXR86162, encoded by k141_91_4.
- Beta D Glucose 1 phosphate -> D-Glucose 6-phosphate in the cytosol. PGMT_2, encoded by k141_12_7.